EMBL GEMs Propionibacterium namnetense NTS 31307302: Valine, leucine, and isoleucine metabolism
Organism: Propionibacterium namnetense NTS 31307302
10 reactions and 3 genes.
The model file names no subsystems; reactions are grouped by the subsystem or pathway that their identifiers have in BiGG, VMH, KEGG or MetaCyc, so a group may be only a fragment of its pathway.

- 2-Oxoglutarate + L-Isoleucine ⇌ (S)-3-Methyl-2-oxopentanoate + L-Glutamate in the cytosol. Isoleucine transaminase (EC 2.6.1.42), encoded by WP_042842674.1.
- 2-Oxoglutarate + L-Leucine ⇌ 4-Methyl-2-oxopentanoate + L-Glutamate in the cytosol. Leucine transaminase (EC 2.6.1.67), encoded by WP_042842674.1.
- H2O + L-Leucine + Nicotinamide adenine dinucleotide ⇌ 4-Methyl-2-oxopentanoate + H+ + Nicotinamide adenine dinucleotide - reduced + Ammonium in the cytosol. L leucine dehydrogenase (EC 1.4.1.9), no gene assigned.
- 2-Oxoglutarate + L-Valine ⇌ 3-Methyl-2-oxobutanoate + L-Glutamate in the cytosol. Valine transaminase (EC 2.6.1.6), encoded by WP_042842674.1.
- H2O + Nicotinamide adenine dinucleotide + L-Valine ⇌ 3-Methyl-2-oxobutanoate + H+ + Nicotinamide adenine dinucleotide - reduced + Ammonium in the cytosol. Valine dehydrogenase (EC 1.4.1.23, 1.4.1.9), no gene assigned.
- (R)-2,3-Dihydroxy-3-methylbutanoate + Nicotinamide adenine dinucleotide phosphate ⇌ (S)-2-Acetolactate + H+ + Nicotinamide adenine dinucleotide phosphate - reduced in the cytosol. Ketol-acid reductoisomerase (2,3-dihydroxy-3-methylbutanoate) (EC 1.1.1.86), encoded by WP_002548831.1.
- L-Threonine → 2-Oxobutanoate + Ammonium in the cytosol. L-threonine deaminase (EC 4.3.1.19), encoded by WP_002549485.1.
- 2-Oxobutanoate + H+ + Pyruvate → (S)-2-Aceto-2-hydroxybutanoate + CO2 in the cytosol. 2-aceto-2-hydroxybutanoate synthase (EC 2.2.1.6), no gene assigned.
- (S)-2-Aceto-2-hydroxybutanoate + H+ + Nicotinamide adenine dinucleotide phosphate - reduced ⇌ (R)-2,3-Dihydroxy-3-methylpentanoate + Nicotinamide adenine dinucleotide phosphate in the cytosol. Ketol-acid reductoisomerase (2-Acetolactate) (EC 1.1.1.86), encoded by WP_002548831.1.
- (R)-2,3-Dihydroxy-3-methylpentanoate → (S)-3-Methyl-2-oxopentanoate + H2O in the cytosol. Dihydroxy-acid dehydratase (2,3-dihydroxy-3-methylpentanoate) (EC 4.2.1.9), no gene assigned.